1952582.0 (lanl/friendlyNets): Pentose phosphate pathway
Organism: Porphyromonadaceae bacterium UBA4702
6 reactions and 5 genes.
The model file names no subsystems; reactions are grouped by the subsystem or pathway that their identifiers have in BiGG, VMH, KEGG or MetaCyc, so a group may be only a fragment of its pathway.

1. 2-deoxy-D-ribose-5-phosphate acetaldehyde-lyase (D-glyceraldehyde-3-phosphate-forming), EC 4.1.2.4
   deoxyribose-5-phosphate <=> Acetaldehyde + Glyceraldehyde3-phosphate  (cytosol)
   Genes: MCI5626879.1

2. Sedoheptulose-7-phosphate:D-glyceraldehyde-3-phosphate glycolaldehyde transferase, EC 2.2.1.1
   Sedoheptulose7-phosphate + Glyceraldehyde3-phosphate <=> ribose-5-phosphate + D-Xylulose5-phosphate  (cytosol)
   Genes: MCI5627208.1

3. D-ribose-5-phosphate aldose-ketose-isomerase, EC 5.3.1.6
   ribose-5-phosphate <=> D-Ribulose5-phosphate  (cytosol)
   Genes: MCI5627546.1

4. D-Ribulose-5-phosphate 3-epimerase, EC 5.1.3.1
   D-Ribulose5-phosphate <=> D-Xylulose5-phosphate  (cytosol)
   Genes: MCI5627645.1

5. ATP:D-ribose-5-phosphate diphosphotransferase, EC 2.7.6.1
   ATP + ribose-5-phosphate <=> AMP + H+ + PRPP  (cytosol)
   Genes: MCI5627634.1

6. D-Ribose 1,5-phosphomutase, EC 5.4.2.2, 5.4.2.7
   Ribose 1-phosphate => ribose-5-phosphate  (cytosol)

Genes: MCI5627546.1, MCI5627645.1, MCI5626879.1, MCI5627634.1, MCI5627208.1